One subsystem of GEM_coregens_L_crispatus_in_MRS (Wannesvb/2025_GEMS_syncom_vagina), a genome-scale metabolic model of an organism or community that the file does not name: 15 reactions and 18 genes.
The model file names no subsystems; reactions are grouped by the subsystem or pathway that their identifiers have in BiGG, VMH, KEGG or MetaCyc, so a group may be only a fragment of its pathway.

1. Aminoimidazole riboside kinase
   Aminoimidazole-riboside + ATP => ADP + 5-amino-1-(5-phospho-D-ribosyl)imidazole + 3 H+  (cytosol)

2. Aspartate carbamoyltransferase, EC 2.1.3.2
   L-Aspartate + Carbamoyl phosphate => N-Carbamoyl-L-aspartate + H+ + Phosphate  (cytosol)
   Genes: GCF_008079315_1_ASM807931v1_protein_faa_WP_148238884_1 or GCF_027158735_1_ASM2715873v1_protein_faa_WP_123811740_1

3. Dihydroorotase, EC 3.5.2.3
   (S)-Dihydroorotate + H2O <=> N-Carbamoyl-L-aspartate + H+  (cytosol)
   Genes: GCF_022456735_1_ASM2245673v1_protein_faa_WP_005719454_1

4. CTP synthase (glutamine), EC 6.3.4.2
   ATP + L-Glutamine + H2O + UTP => ADP + CTP + L-Glutamate + 2 H+ + Phosphate  (cytosol)
   Genes: GCF_027583895_1_ASM2758389v1_protein_faa_WP_005718494_1

5. Dihydoorotic acid dehydrogenase  irreversible, EC 1.3.99.11
   (S)-Dihydroorotate + O2 => Hydrogen peroxide + Orotate  (cytosol)
   Genes: GCF_022454695_1_ASM2245469v1_protein_faa_WP_005728656_1

6. Orotate phosphoribosyltransferase, EC 2.4.2.10
   Orotidine 5'-phosphate + Diphosphate <=> Orotate + 5-Phospho-alpha-D-ribose 1-diphosphate  (cytosol)
   Genes: GCF_027158835_1_ASM2715883v1_protein_faa_WP_005721958_1

7. Orotidine-5'-phosphate decarboxylase, EC 4.1.1.23
   H+ + Orotidine 5'-phosphate => CO2 + UMP  (cytosol)
   Genes: GCF_022456035_1_ASM2245603v1_protein_faa_WP_240395271_1

8. YUMP synthetase
   Alpha-D-Ribose 5-phosphate + Uracil <=> H2O + Pseudouridine 5 phosphate  (cytosol)
   Genes: GCF_019278105_1_ASM1927810v1_protein_faa_WP_089143487_1 and GCF_022455695_1_ASM2245569v1_protein_faa_WP_005721369_1 and GCF_027152825_1_ASM2715282v1_protein_faa_WP_005720172_1

9. Adenylsuccinate lyase, EC 4.3.2.2
   N6-(1,2-Dicarboxyethyl)-AMP <=> AMP + Fumarate  (cytosol)
   Genes: GCF_015669875_1_ASM1566987v1_protein_faa_WP_195923458_1

10. Adenylosuccinate synthase, EC 6.3.4.4
   L-Aspartate + GTP + IMP => N6-(1,2-Dicarboxyethyl)-AMP + GDP + 2 H+ + Phosphate  (cytosol)
   Genes: GCF_004361635_1_ASM436163v1_protein_faa_WP_133462785_1

11. Guanylate kinase  GMPdATP, EC 2.7.4.8
   DATP + GMP <=> DADP + GDP  (cytosol)
   Genes: GCF_009730275_1_ASM973027v1_protein_faa_WP_005719389_1

12. GMP reductase, EC 1.7.1.7
   GMP + 2 H+ + NADPH => IMP + NADP+ + Ammonium  (cytosol)
   Genes: GCF_027153255_1_ASM2715325v1_protein_faa_WP_005723692_1

13. IMP dehydrogenase, EC 1.1.1.205
   H2O + IMP + NAD+ => H+ + NADH + Xanthosine 5'-phosphate  (cytosol)
   Genes: GCF_022455635_1_ASM2245563v1_protein_faa_WP_005718452_1

14. GMP synthase, EC 6.3.5.2
   ATP + Ammonium + Xanthosine 5'-phosphate => AMP + GMP + 2 H+ + Diphosphate  (cytosol)
   Genes: GCF_027153755_1_ASM2715375v1_protein_faa_WP_005728561_1

15. GMP synthase, EC 6.3.5.2
   ATP + L-Glutamine + H2O + Xanthosine 5'-phosphate => AMP + L-Glutamate + GMP + 2 H+ + Diphosphate  (cytosol)
   Genes: GCF_002863505_1_ASM286350v1_protein_faa_WP_180947763_1 or GCF_022455255_1_ASM2245525v1_protein_faa_WP_005718862_1 or GCF_027153755_1_ASM2715375v1_protein_faa_WP_005728561_1

Genes: GCF_015669875_1_ASM1566987v1_protein_faa_WP_195923458_1, GCF_004361635_1_ASM436163v1_protein_faa_WP_133462785_1, GCF_008079315_1_ASM807931v1_protein_faa_WP_148238884_1, GCF_027158735_1_ASM2715873v1_protein_faa_WP_123811740_1, GCF_027583895_1_ASM2758389v1_protein_faa_WP_005718494_1, GCF_022454695_1_ASM2245469v1_protein_faa_WP_005728656_1, GCF_022456735_1_ASM2245673v1_protein_faa_WP_005719454_1, GCF_009730275_1_ASM973027v1_protein_faa_WP_005719389_1, GCF_027153255_1_ASM2715325v1_protein_faa_WP_005723692_1, GCF_027153755_1_ASM2715375v1_protein_faa_WP_005728561_1, GCF_002863505_1_ASM286350v1_protein_faa_WP_180947763_1, GCF_022455255_1_ASM2245525v1_protein_faa_WP_005718862_1, GCF_022455635_1_ASM2245563v1_protein_faa_WP_005718452_1, GCF_022456035_1_ASM2245603v1_protein_faa_WP_240395271_1, GCF_027158835_1_ASM2715883v1_protein_faa_WP_005721958_1, GCF_019278105_1_ASM1927810v1_protein_faa_WP_089143487_1, GCF_022455695_1_ASM2245569v1_protein_faa_WP_005721369_1, GCF_027152825_1_ASM2715282v1_protein_faa_WP_005720172_1

Subsystem: Purine and Pyrimidine Biosynthesis